# Degradation of aromatic compounds - Wolbachia endosymbiont of Brugia pahangi
KEGG pathway web01220
Organism: Wolbachia endosymbiont of Brugia pahangi (Prokaryotes > Bacteria > Alphaproteobacteria > Wolbachia)
Genes are placed on KEGG's reference pathway by orthology. The organism may not use every step.
Class: Pathway map

## Reactions
Phenol => 4-Hydroxybenzoate. 4-Hydroxybenzoate <=> Phenol + CO2 (R01238, EC 4.1.1.61). Catalysed by flavin prenyltransferase: WBP_0978.
